One subsystem of 1003201.3 (emmamglass/ProbioticsAndWomensHealth), a genome-scale metabolic model of Rickettsia typhi str. TH1527: 19 reactions and 1 gene.
The model file names no subsystems; reactions are grouped by the subsystem or pathway that their identifiers have in BiGG, VMH, KEGG or MetaCyc, so a group may be only a fragment of its pathway.
Identifiers like rty:RT0476 are KEGG genes, often of other species, which seem to stand in for this genome's matching genes.

1. glutathione-S-transferase, EC 2.5.1.18
   GSH + 2,3-Epoxyaflatoxin B1 <-> Aflatoxin B1exo-8,9-epoxide-GSH  (cytosol)
   Genes: rty:RT0476

2. 1,1-Dichloroethylene-Epoxide:Glutathione S-(Chloroepoxyethyl)Transferase [2-(S-Glutathionyl)Acetyl-Chloride-Forming], EC 2.5.1.18
   2,2-Dichlorooxirane + GSH <-> 2-(S-Glutathionyl)acetyl chloride + Cl- + H+  (cytosol)
   Genes: rty:RT0476

3. Trichloroethene:Glutathione S-(1,2-Dichlorovinyl)Transferase, EC 2.5.1.18
   TCE + GSH <-> DCVG + H+ + Cl-  (cytosol)
   Genes: rty:RT0476

4. 2-(S-Glutathionyl)Acetyl-Chloride:Glutathione 2-(S-Glutathionyl)Acetyltransferase, EC 2.5.1.18
   GSH + 2-(S-Glutathionyl)acetyl chloride <-> 2-(S-Glutathionyl)acetyl glutathione + H+ + Cl-  (cytosol)
   Genes: rty:RT0476

5. Chloroacetyl-Chloride:Glutathione S-Chloroacetyltransferase, EC 2.5.1.18
   Chloroacetyl chloride + GSH <-> S-(2-Chloroacetyl)glutathione + H+ + Cl-  (cytosol)
   Genes: rty:RT0476

6. 1-Nitro-5-Hydroxy-6-Glutathionyl-5,6-Dihydronaphthalene Glutathione-Lyase (Epoxide-Forming), EC 2.5.1.18
   1-Nitronaphthalene-5,6-oxide + GSH <-> 1-Nitro-5-hydroxy-6-glutathionyl-5,6-dihydronaphthalene  (cytosol)
   Genes: rty:RT0476

7. 1-Nitro-7-Hydroxy-8-Glutathionyl-7,8-Dihydronaphthalene Glutathione-Lyase (Epoxide-Forming), EC 2.5.1.18
   1-Nitronaphthalene-7,8-oxide + GSH <-> 1-Nitro-7-hydroxy-8-glutathionyl-7,8-dihydronaphthalene  (cytosol)
   Genes: rty:RT0476

8. 2,3-Dihydro-2-S-Glutathionyl-3-Hydroxy Bromobenzene Glutathione-Lyase (Epoxide-Forming), EC 2.5.1.18
   Bromobenzene-2,3-oxide + GSH <-> 2,3-Dihydro-2-S-glutathionyl-3-hydroxy bromobenzene  (cytosol)
   Genes: rty:RT0476

9. 7,8-dihydro-7-hydroxy-8-S-glutathionyl-benzo[a]pyrene hydrolase, EC 2.5.1.18
   Benzo[a]pyrene-cis-7,8-dihydrodiol + GSH <-> 7,8-Dihydro-7-hydroxy-8-S-glutathionyl-benzo[a]pyrene + H2O  (cytosol)
   Genes: rty:RT0476

10. (1S)-Hydroxy-(2S)-Glutathionyl-1,2-Dihydronaphthalene Glutathione-Lyase (Epoxide-Forming), EC 2.5.1.18
   (1S,2R)-Naphthalene epoxide + GSH <-> (1S)-Hydroxy-(2S)-glutathionyl-1,2-dihydronaphthalene  (cytosol)
   Genes: rty:RT0476

11. S-(2,2-Dichloro-1-Hydroxy)Ethyl-Glutathione 2,2-Dichloroacetaldehyde-Lyase (Glutathione-Forming), EC 2.5.1.18
   2,2-Dichloroacetaldehyde + GSH <-> S-(2,2-Dichloro-1-hydroxy)ethyl glutathione  (cytosol)
   Genes: rty:RT0476

12. 4,5-Dihydro-4-Hydroxy-5-S-Glutathionyl-Benzo[A]Pyrene Glutathione-Lyase (Epoxide-Forming), EC 2.5.1.18
   Benzo[a]pyrene-4,5-oxide + GSH <-> 4,5-Dihydro-4-hydroxy-5-S-glutathionyl-benzo[a]pyrene  (cytosol)
   Genes: rty:RT0476

13. 2-Bromoacetaldehyde:Glutathione S-(Formylmethyl)Transferase, EC 2.5.1.18
   2-Bromoacetaldehyde + GSH <-> HBr + S-(Formylmethyl)glutathione + H+  (cytosol)
   Genes: rty:RT0476

14. 1,2-Dibromoethane:Glutathione Ethylenetransferase, EC 2.5.1.18
   1,2-Dibromoethane + GSH <-> Glutathione episulfonium ion + H+ + 2 HBr  (cytosol)
   Genes: rty:RT0476

15. (1R)-Glutathionyl-(2R)-Hydroxy-1,2-Dihydronaphthalene Glutathione-Lyase (Epoxide-Forming), EC 2.5.1.18
   GSH + (1S,2R)-Naphthalene epoxide <-> (1R)-Glutathionyl-(2R)-hydroxy-1,2-dihydronaphthalene  (cytosol)
   Genes: rty:RT0476

16. 3,4-Dihydro-3-Hydroxy-4-S-Glutathionyl Bromobenzene Glutathione-Lyase (Epoxide-Forming), EC 2.5.1.18
   Bromobenzene-3,4-oxide + GSH <-> 3,4-Dihydro-3-hydroxy-4-S-glutathionyl bromobenzene  (cytosol)
   Genes: rty:RT0476

17. 1-Nitro-5-Glutathionyl-6-Hydroxy-5,6-Dihydronaphthalene Glutathione-Lyase (Epoxide-Forming), EC 2.5.1.18
   GSH + 1-Nitronaphthalene-5,6-oxide <-> 1-Nitro-5-glutathionyl-6-hydroxy-5,6-dihydronaphthalene  (cytosol)
   Genes: rty:RT0476

18. (1R)-Hydroxy-(2R)-Glutathionyl-1,2-Dihydronaphthalene Glutathione-Lyase (Epoxide-Forming), EC 2.5.1.18
   (1R,2S)-Naphthalene epoxide + GSH <-> (1R)-Hydroxy-(2R)-glutathionyl-1,2-dihydronaphthalene  (cytosol)
   Genes: rty:RT0476

19. 1-Nitro-7-Glutathionyl-8-Hydroxy-7,8-Dihydronaphthalene Glutathione-Lyase (Epoxide-Forming), EC 2.5.1.18
   GSH + 1-Nitronaphthalene-7,8-oxide <-> 1-Nitro-7-glutathionyl-8-hydroxy-7,8-dihydronaphthalene  (cytosol)
   Genes: rty:RT0476

Subsystem: Metabolism of xenobiotics by cytochrome P450